Pathway: Phenylalanine metabolism - Mycolicibacterium neoaurum VKM Ac-1815D
KEGG pathway mne00360
Organism: Mycolicibacterium neoaurum VKM Ac-1815D (Prokaryotes > Bacteria > Actinomycetota > Mycolicibacterium)
Derived from the reference map by orthology, which does not show that the pathway is active here.
Class: Metabolism > Amino acid metabolism

Trans-cinnamate degradation, trans-cinnamate => acetyl-CoA (module M00545, partly present)
1) trans-Cinnamate => cis-3-(3-Carboxyethenyl)-3,5-cyclohexadiene-1,2-diol. trans-Cinnamate + Oxygen + NADH + H+ <=> cis-3-(3-Carboxyethenyl)-3,5-cyclohexadiene-1,2-diol + NAD+ (R06783, EC 1.14.12.19). Catalysed by 3-phenylpropionate/trans-cinnamate dioxygenase ferredoxin reductase component: D174_06780, D174_15650; 3-phenylpropionate/trans-cinnamate dioxygenase ferredoxin component: D174_06790, D174_16950.
2) cis-3-(3-Carboxyethenyl)-3,5-cyclohexadiene-1,2-diol => trans-2,3-Dihydroxycinnamate. Reaction R06785. No gene is listed for this step.
3) From the substrate of step 1: trans-Cinnamate => trans-3-Hydroxycinnamate. Reaction R06781. No gene is listed for this step.
4) trans-3-Hydroxycinnamate => trans-2,3-Dihydroxycinnamate. trans-3-Hydroxycinnamate + Oxygen + NADH + H+ <=> trans-2,3-Dihydroxycinnamate + H2O + NAD+ (R06787, EC 1.14.13.127). Catalysed by 3-(3-hydroxy-phenyl)propionate hydroxylase: D174_02465.
5) trans-2,3-Dihydroxycinnamate => 2-Hydroxy-6-ketononatrienedioate. Reaction R06788. No gene is listed for this step.
6) 2-Hydroxy-6-ketononatrienedioate => 2-Hydroxy-2,4-pentadienoate. Reaction R06789. No gene is listed for this step.
7) 2-Hydroxy-2,4-pentadienoate => 4-Hydroxy-2-oxopentanoate. 2-Hydroxy-2,4-pentadienoate + H2O <=> 4-Hydroxy-2-oxopentanoate (R02601, EC 4.2.1.80). Catalysed by 2-keto-4-pentenoate hydratase: D174_16940, D174_24275.
8) 4-Hydroxy-2-oxopentanoate => Acetaldehyde. Acetaldehyde + Pyruvate <=> 4-Hydroxy-2-oxopentanoate (R00750, EC 4.1.3.39). Catalysed by 4-hydroxy 2-oxovalerate aldolase: D174_16930, D174_24265.
9) Acetaldehyde <=> Acetyl-CoA. Acetaldehyde + CoA + NAD+ <=> Acetyl-CoA + NADH + H+ (R00228, EC 1.2.1.10). Catalysed by acetaldehyde dehydrogenase: D174_24270.

Further reactions
- 2-(1,2-Epoxy-1,2-dihydrophenyl)acetyl-CoA <=> 2-Oxepin-2(3H)-ylideneacetyl-CoA (R09837, EC 5.3.3.18). Catalysed by 2-(1,2-epoxy-1,2-dihydrophenyl)acetyl-CoA isomerase: D174_16450, D174_16520, D174_18160.
- 3-Oxo-5,6-dehydrosuberyl-CoA => 5-Carboxy-2-pentenoyl-CoA. 3-Oxo-5,6-dehydrosuberyl-CoA + CoA <=> 5-Carboxy-2-pentenoyl-CoA + Acetyl-CoA (R09839, EC 2.3.1.223). Catalysed by 2-(1,2-epoxy-1,2-dihydrophenyl)acetyl-CoA isomerase: D174_16450, D174_16520, D174_18160.
- 5-Carboxy-2-pentenoyl-CoA => (3S)-3-Hydroxyadipyl-CoA. 5-Carboxy-2-pentenoyl-CoA + H2O <=> (3S)-3-Hydroxyadipyl-CoA (R06942, EC 4.2.1.17). Catalysed by enoyl-CoA hydratase: D174_10420, D174_13415, D174_19695, D174_21610.
- (3S)-3-Hydroxyadipyl-CoA => 3-Oxoadipyl-CoA. (3S)-3-Hydroxyadipyl-CoA + NAD+ <=> 3-Oxoadipyl-CoA + NADH + H+ (R06941, EC 1.1.1.157). Catalysed by 3-hydroxybutyryl-CoA dehydrogenase: D174_05305.
- 3-(3-Hydroxyphenyl)propanoic acid => 3-(2,3-Dihydroxyphenyl)propanoate. 3-(3-Hydroxyphenyl)propanoic acid + Oxygen + NADH + H+ <=> 3-(2,3-Dihydroxyphenyl)propanoate + H2O + NAD+ (R06786, EC 1.14.13.127). Catalysed by 3-(3-hydroxy-phenyl)propionate hydroxylase: D174_02465.
- Phenylpropanoate => cis-3-(Carboxy-ethyl)-3,5-cyclo-hexadiene-1,2-diol. Phenylpropanoate + Oxygen + NADH + H+ <=> cis-3-(Carboxy-ethyl)-3,5-cyclo-hexadiene-1,2-diol + NAD+ (R06782, EC 1.14.12.19). Catalysed by 3-phenylpropionate/trans-cinnamate dioxygenase ferredoxin reductase component: D174_06780, D174_15650; 3-phenylpropionate/trans-cinnamate dioxygenase ferredoxin component: D174_06790, D174_16950.
- Phenylacetyl-CoA => Phenylacetic acid. Phenylacetyl-CoA + H2O <=> Phenylacetic acid + CoA (R09840, EC 3.1.2.-). Catalysed by acyl-CoA thioesterase: D174_19815.
- Phenylpyruvate <=> L-Phenylalanine. L-Phenylalanine + 2-Oxoglutarate <=> Phenylpyruvate + L-Glutamate (R00694, EC 2.6.1.9). Catalysed by histidinol-phosphate aminotransferase: D174_00230, D174_13910, D174_18205.
- D-Phenylalanine => Phenylpyruvate. D-Phenylalanine + H2O + Quinone <=> Phenylpyruvate + Ammonia + Hydroquinone (R01374, EC 1.4.5.1). Catalysed by D-amino-acid dehydrogenase: D174_18590.
- 2-Phenylacetamide => Phenylacetic acid. 2-Phenylacetamide + H2O <=> Phenylacetic acid + Ammonia (R02540, EC 3.5.1.4). Catalysed by amidase: amiE (D174_03590), D174_09105, D174_11225, D174_18855, D174_26785.
- L-Phenylalanine => 2-Phenylacetamide. L-Phenylalanine + Oxygen <=> 2-Phenylacetamide + CO2 (R00698, EC 1.11.1.21). Catalysed by catalase-peroxidase: D174_01980, D174_15090.
- Phenethylamine <=> Phenylacetaldehyde. Phenethylamine + Oxygen + H2O <=> Phenylacetaldehyde + Ammonia + Hydrogen peroxide (R02613, EC 1.4.3.21, 1.4.3.4). Catalysed by monoamine oxidase: D174_09385; primary-amine oxidase: D174_26550.
- Phenylethyl alcohol <=> Phenylacetaldehyde. Phenylethyl alcohol + NAD+ <=> Phenylacetaldehyde + NADH + H+ (R02611, EC 1.1.1.90). Catalysed by aryl-alcohol dehydrogenase: D174_09375, D174_13870.

Compounds on the reference map, across all species
Pyruvate; Acetyl-CoA; Succinate; L-Phenylalanine; L-Tyrosine; Acetaldehyde; Succinyl-CoA; Fumarate; Phenylpyruvate; trans-Cinnamate; Benzoyl-CoA; Phenylacetyl-CoA; 2-Hydroxy-2,4-pentadienoate; Phenylacetaldehyde; 4-Hydroxyphenylacetate; 3-(2-Hydroxyphenyl)propanoate; trans-2-Hydroxycinnamate; alpha-Oxo-benzeneacetic acid; 3-Oxoadipyl-CoA; D-Phenylalanine; 2-Phenylacetamide; 2-Hydroxy-3-phenylpropenoate; N-Acetyl-L-phenylalanine; 4-Hydroxy-2-oxopentanoate; 3-(2,3-Dihydroxyphenyl)propanoate; Phenylacetylglutamine; 2-Hydroxy-6-oxonona-2,4-diene-1,9-dioate; Phenethylamine; 3-Hydroxyphenylacetate; Phenylacetylglycine; Phenyllactate; Phenylpropanoate; 2-Hydroxyphenylacetate; Phenylethyl alcohol; 2,6-Dihydroxyphenylacetate; Phenylacetic acid; 3-(3-Hydroxyphenyl)propanoic acid; cis-3-(Carboxy-ethyl)-3,5-cyclo-hexadiene-1,2-diol; trans-3-Hydroxycinnamate; cis-3-(3-Carboxyethenyl)-3,5-cyclohexadiene-1,2-diol; trans-2,3-Dihydroxycinnamate; 2-Hydroxy-6-ketononatrienedioate; 5-Carboxy-2-pentenoyl-CoA; (3S)-3-Hydroxyadipyl-CoA; Phenylglyoxylyl-CoA; 3-Oxo-5,6-dehydrosuberyl-CoA; 3-Oxo-5,6-dehydrosuberyl-CoA semialdehyde; 2-Oxepin-2(3H)-ylideneacetyl-CoA; 2-(1,2-Epoxy-1,2-dihydrophenyl)acetyl-CoA

Related pathways
- Glycolysis / Gluconeogenesis; Citrate cycle (TCA cycle); Tyrosine metabolism; Benzoate degradation; Phenylalanine, tyrosine and tryptophan biosynthesis; Styrene degradation
